AGORA2 Klebsiella pneumoniae subsp pneumoniae KPNIH8: Phenylalanine metabolism
Organism: Klebsiella pneumoniae subsp pneumoniae KPNIH8
28 reactions and 53 genes.
Reactions are grouped by the subsystem they have in other AGORA2 strains.

reaction | equation | compartment | EC | gene rule | PMID
3-hydroxycinnamate hydroxylase | 3-hydroxycinnamic acid + H+ + NADH + O2 → 2,3-dihydroxicinnamic acid + H2O + NAD+ | cytoplasm | 1.14.13.- | KPNIH8_RS15610 | -
2,3-dihydroxycinnamate 1,2-dioxygenase | 2,3-dihydroxicinnamic acid + O2 → H+ + 2-hydroxy-6-ketononatrienedioate | cytoplasm | 1.13.11.16 | KPNIH8_RS15605 | -
2-hydroxy-6-ketononotrienedioate hydrolase | H2O + 2-hydroxy-6-ketononatrienedioate → Fumarate + H+ + 2-Oxopent-4-enoate | cytoplasm | 3.7.1.14 | KPNIH8_RS15600 or KPNIH8_RS18265 | -
2-oxopent-4-enoate hydratase | H2O + 2-Oxopent-4-enoate → 4-Hydroxy-2-oxopentanoate | cytoplasm | 4.2.1.80 | KPNIH8_RS15595 or WP_002908598.1 | -
4-hydroxy-2-oxopentanoate aldolase | 4-Hydroxy-2-oxopentanoate → Acetaldehyde + Pyruvate | cytoplasm | 4.1.3.39 | WP_004151836.1 or KPNIH8_RS15585 or KPNIH8_RS15585 or WP_004151836.1 | -
3-(3-hydroxy-phenyl)propionate hydroxylase | 3-(3-hydroxy-phenyl)propionate + H+ + NADH + O2 → 3-(2,3-Dihydroxyphenyl)propanoate + H2O + NAD+ | cytoplasm | 1.14.13.- | KPNIH8_RS15610 | -
2,3-dihydroxypheylpropionate 1,2-dioxygenase | 3-(2,3-Dihydroxyphenyl)propanoate + O2 → H+ + 2-Hydroxy-6-oxonona-2,4-diene-1,9-dioate | cytoplasm | 1.13.11.16 | KPNIH8_RS15605 | -
2-hydroxy-6-ketonona-2,4-dienedioic acid hydrolase | H2O + 2-Hydroxy-6-oxonona-2,4-diene-1,9-dioate → H+ + 2-Oxopent-4-enoate + Succinate | cytoplasm | 3.7.1.- | KPNIH8_RS15600 or KPNIH8_RS18265 | -
3-deoxy-D-arabino-heptulosonate 7-phosphate synthetase | D-Erythrose 4-phosphate + H2O + Phosphoenolpyruvate → 2-Dehydro-3-deoxy-D-arabino-heptonate 7-phosphate + phosphate | cytoplasm | 4.1.2.15 | unknown genes and (KPNIH8_RS15825 or KPNIH8_RS05465 or KPNIH8_RS25210) | -
3-dehydroquinate synthase | 2-Dehydro-3-deoxy-D-arabino-heptonate 7-phosphate → 3-Dehydroquinate + phosphate | cytoplasm | 4.2.3.4 | KPNIH8_RS16455 or WP_002920264.1 | -
3-dehydroquinate dehydratase, irreversible | 3-Dehydroquinate → 3-Dehydroshikimate + H2O | cytoplasm | 4.2.1.10 | KPNIH8_RS20175 or KPNIH8_RS23350 or WP_002918732.1 | -
shikimate dehydrogenase | 3-Dehydroshikimate + H+ + NADPH ⇌ NADP+ + Shikimate | cytoplasm | 1.1.1.25 | KPNIH8_RS15640 or KPNIH8_RS21260 or KPNIH8_RS03130 or KPNIH8_RS20185 or WP_002884583.1 or WP_002891619.1 or WP_002908801.1 or KPNIH8_RS12590 or WP_002919126.1 or WP_002888460.1 | -
shikimate kinase | ATP + Shikimate → ADP + H+ + Shikimate 5-phosphate | cytoplasm | 2.7.1.71 | KPNIH8_RS16460 or WP_002890276.1 or KPNIH8_RS21540 or WP_002920267.1 | -
3-phosphoshikimate 1-carboxyvinyltransferase | Phosphoenolpyruvate + Shikimate 5-phosphate ⇌ 5-O-(1-Carboxyvinyl)-3-phosphoshikimate + phosphate | cytoplasm | 2.5.1.19 | KPNIH8_RS13820 | -
chorismate synthase | 5-O-(1-Carboxyvinyl)-3-phosphoshikimate → chorismate + phosphate | cytoplasm | 4.2.3.5 | WP_002913342.1 or KPNIH8_RS26720 | -
chorismate mutase | chorismate → Prephenate | cytoplasm | 5.4.99.5 | - | -
L-arogenate aminotransferase | L-Arogenate + 2-Oxoglutarate ⇌ L-glutamate + Prephenate | cytoplasm | - | KPNIH8_RS24115 or WP_004174227.1 | -
Phenylalanine Transaminase | 2-Oxoglutarate + L-phenylalanine ⇌ L-glutamate + keto-phenylpyruvate | cytoplasm | 2.6.1.1, 2.6.1.42, 2.6.1.5, 2.6.1.57, 2.6.1.58, 2.6.1.9 | KPNIH8_RS12385 or KPNIH8_RS15010 or (unknown gene and (KPNIH8_RS01910 or WP_002912220.1)) | -
Phenylpyruvate:Oxygen Oxidoreductase (Hydroxylating, Decarboxylating) | O2 + keto-phenylpyruvate → 2-Hydroxyphenylacetate + CO2 | cytoplasm | 1.13.11.27 | WP_004151843.1 or KPNIH8_RS15650 or WP_004151843.1 or KPNIH8_RS15650 | -
L-arogenate:2-oxoglutarate aminotransferase | L-Arogenate + Oxaloacetate ⇌ L-aspartate + Prephenate | cytoplasm | 2.6.1.57 | KPNIH8_RS12385 or KPNIH8_RS15010 or KPNIH8_RS15275 or KPNIH8_RS08595 | -
prephenate dehydratase | H+ + Prephenate → CO2 + H2O + keto-phenylpyruvate | cytoplasm | 4.2.1.51 | KPNIH8_RS05450 | -
Quinate:NAD+ 5-oxidoreductase | NAD+ + Quinate ⇌ 3-Dehydroquinate + H+ + NADH | cytoplasm | - | WP_002907558.1 | -
Melilotate 3-monooxygenase | H+ + Melilotate + NADH + O2 → 3-(2,3-Dihydroxyphenyl)propanoate + H2O + NAD+ | cytoplasm | 1.14.13.4 | KPNIH8_RS15610 | -
L-Phenylalanine Carboxy-Lyase | H+ + L-phenylalanine → CO2 + 2-phenylethanamine | cytoplasm | 4.1.1.28, 4.1.1.53 | KPNIH8_RS09895 or WP_004151857.1 | -
L-Phenylalanine ammonia-lyase | L-phenylalanine ⇌ trans-Cinnamate + Ammonium | cytoplasm | - | WP_002895420.1 or KPNIH8_RS25070 | -
Quinate:pyrroloquinoline-quinone 5-oxidoreductase | Pyrroloquinoline-quinone + Quinate → 3-Dehydroquinate + Reduced pyrroloquinoline-quinone | cytoplasm | 1.1.99.25 | KPNIH8_RS22575 | -
Phenylacetaldehyde:NAD+ Oxidoreductase Phenylalanine Metabolism Styrene Degradation | H2O + NAD+ + phenylacetaldehyde → 2 H+ + NADH + phenylacetate | cytoplasm | 1.2.1.5 | WP_004151587.1 or KPNIH8_RS15125 | -
Phenylacetate Coenzyme A Ligase | ATP + CoA + phenylacetate → AMP + phenylacetyl-CoA(4-) + Diphosphate | cytoplasm | 6.2.1.30 | KPNIH8_RS15200 | -

Genes: KPNIH8_RS15610, WP_002913342.1, KPNIH8_RS26720, KPNIH8_RS15825, KPNIH8_RS05465, KPNIH8_RS25210, KPNIH8_RS15605, KPNIH8_RS16455, WP_002920264.1, KPNIH8_RS20175, KPNIH8_RS23350, WP_002918732.1, KPNIH8_RS15600, KPNIH8_RS18265, WP_004151836.1, KPNIH8_RS15585, KPNIH8_RS24115, WP_004174227.1, KPNIH8_RS12385, KPNIH8_RS15010, KPNIH8_RS15275, KPNIH8_RS08595, KPNIH8_RS15595, WP_002908598.1, KPNIH8_RS15200, KPNIH8_RS01910, WP_002912220.1, KPNIH8_RS09895, WP_004151857.1, KPNIH8_RS05450, WP_004151843.1, KPNIH8_RS15650, KPNIH8_RS13820, WP_002895420.1, KPNIH8_RS25070, WP_002907558.1, KPNIH8_RS22575, KPNIH8_RS15640, KPNIH8_RS21260, KPNIH8_RS03130, KPNIH8_RS20185, WP_002884583.1, WP_002891619.1, WP_002908801.1, KPNIH8_RS12590, WP_002919126.1, WP_002888460.1, KPNIH8_RS16460, WP_002890276.1, KPNIH8_RS21540, WP_002920267.1, WP_004151587.1, KPNIH8_RS15125